One subsystem of AGORA2 Enterococcus faecium H17243, a genome-scale metabolic model of Enterococcus faecium H17243, version 2.01: 4 reactions and 7 genes.

1. Ferroxidase, EC 1.16.3.1
   4 Fe2+ + 4 H+ + O2 -> 4 Fe3+ + 2 H2O  (cytosol)
   Genes: SI7_RS11370 or SI7_RS10180 or SI7_RS04650

2. GTP diphosphokinase, EC 2.7.6.5
   ATP + GTP -> AMP + Guanosine 3-diphosphate 5-triphosphate + H+  (cytosol)
   Genes: (SI7_RS13385 or SI7_RS17320) or SI7_RS13490

3. Riboflavin Kinase, EC 2.7.1.26
   ATP + Riboflavin -> ADP + FMN + H+  (cytosol)
   Genes: 1157444.3.2389_17_19.peg

4. FMN Adenylyltransferase, EC 2.7.7.2
   ATP + FMN + H+ -> FAD + Diphosphate  (cytosol)
   Genes: 1157444.3.2389_17_19.peg

Genes: SI7_RS11370, SI7_RS10180, SI7_RS04650, 1157444.3.2389_17_19.peg, SI7_RS13385, SI7_RS17320, SI7_RS13490

Subsystem: Vitamin B2 metabolism